Pathway: Biosynthesis of cofactors - Mucilaginibacter daejeonensis
KEGG pathway mdj01240
Organism: Mucilaginibacter daejeonensis (Prokaryotes > Bacteria > Bacteroidota > Mucilaginibacter)
Genes are placed on KEGG's reference pathway by orthology. The organism may not use every step.
Class: Pathway map

[Heme biosynthesis, plants and bacteria, glutamate => heme (module M00121, complete in this genome)]
Step 1: L-Glutamate => L-Glutamyl-tRNA(Glu). tRNA(Glu) + L-Glutamate + ATP <=> L-Glutamyl-tRNA(Glu) + Diphosphate + AMP (R05578, EC 6.1.1.17). Catalysed by glutamyl-tRNA synthetase: gltX (LLH06_20355).
Step 2: L-Glutamyl-tRNA(Glu) => (S)-4-Amino-5-oxopentanoate. L-Glutamyl-tRNA(Glu) + NADPH + H+ <=> (S)-4-Amino-5-oxopentanoate + tRNA(Glu) + NADP+ (R04109, EC 1.2.1.70). Catalysed by glutamyl-tRNA reductase: hemA (LLH06_05570).
Step 3: (S)-4-Amino-5-oxopentanoate => 5-Aminolevulinate. 5-Aminolevulinate <=> (S)-4-Amino-5-oxopentanoate (R02272, EC 5.4.3.8). Catalysed by glutamate-1-semialdehyde 2,1-aminomutase: hemL (LLH06_05600).
Step 4: 5-Aminolevulinate => Porphobilinogen. 2 5-Aminolevulinate <=> Porphobilinogen + 2 H2O (R00036, EC 4.2.1.24). Catalysed by porphobilinogen synthase: hemB (LLH06_05595).
Step 5: Porphobilinogen => Hydroxymethylbilane. 4 Porphobilinogen + H2O <=> Hydroxymethylbilane + 4 Ammonia (R00084, EC 2.5.1.61). Catalysed by hydroxymethylbilane synthase: hemC (LLH06_05590).
Step 6: Hydroxymethylbilane => Uroporphyrinogen III. Hydroxymethylbilane <=> Uroporphyrinogen III + H2O (R03165, EC 4.2.1.75). Catalysed by uroporphyrinogen-III synthase: LLH06_04890.
Step 7: Uroporphyrinogen III => Coproporphyrinogen III. Uroporphyrinogen III <=> Coproporphyrinogen III + 4 CO2 (R03197, EC 4.1.1.37). Catalysed by uroporphyrinogen decarboxylase: hemE (LLH06_05620).
Step 8: Coproporphyrinogen III => Protoporphyrinogen IX. Coproporphyrinogen III + Oxygen <=> Protoporphyrinogen IX + 2 CO2 + 2 H2O (R03220, EC 1.3.3.3). Catalysed by coproporphyrinogen III oxidase: hemF (LLH06_09685). Alternatively: Coproporphyrinogen III + 2 S-Adenosyl-L-methionine <=> Protoporphyrinogen IX + 2 CO2 + 2 L-Methionine + 2 5'-Deoxyadenosine (R06895, EC 1.3.98.3). Catalysed by oxygen-independent coproporphyrinogen III oxidase: hemN (LLH06_04085).
Step 9: Protoporphyrinogen IX => Protoporphyrin. Protoporphyrinogen IX + 3 Acceptor <=> Protoporphyrin + 3 Reduced acceptor (R12605, EC 1.3.99.-). Catalysed by protoporphyrinogen IX oxidase: hemJ (LLH06_05625).
Step 10: Protoporphyrin => Heme. Protoporphyrin + Fe2+ <=> Heme + 2 H+ (R00310, EC 4.98.1.1). Catalysed by protoporphyrin/coproporphyrin ferrochelatase: hemH (LLH06_01500).

[Menaquinone biosynthesis, futalosine pathway (module M00930, complete in this genome)]
Step 1: Chorismate => 3-[(1-Carboxyvinyl)oxy]benzoate. Chorismate <=> 3-[(1-Carboxyvinyl)oxy]benzoate + H2O (R10666, EC 4.2.1.151). Catalysed by chorismate dehydratase: LLH06_13400.
Step 2: 3-[(1-Carboxyvinyl)oxy]benzoate => 6-Amino-6-deoxyfutalosine. S-Adenosyl-L-methionine + 3-[(1-Carboxyvinyl)oxy]benzoate + H2O <=> 6-Amino-6-deoxyfutalosine + L-Methionine + HCO3- (R10667, EC 2.5.1.120). Catalysed by aminodeoxyfutalosine synthase: mqnE (LLH06_13410).
Step 3: 6-Amino-6-deoxyfutalosine => Futalosine. 6-Amino-6-deoxyfutalosine + H2O <=> Futalosine + Ammonia (R10695, EC 3.5.4.40). Catalysed by aminodeoxyfutalosine deaminase: LLH06_18490.
Step 4: Futalosine => Dehypoxanthine futalosine. Futalosine + H2O <=> Dehypoxanthine futalosine + Hypoxanthine (R08587, EC 3.2.2.26). Catalysed by futalosine hydrolase: mqnB (LLH06_00745).
Step 5: Dehypoxanthine futalosine => Cyclic dehypoxanthine futalosine. Dehypoxanthine futalosine + S-Adenosyl-L-methionine <=> Cyclic dehypoxanthine futalosine + 5'-Deoxyadenosine + L-Methionine (R08588, EC 1.21.98.1). Catalysed by cyclic dehypoxanthinyl futalosine synthase: LLH06_12235.
Step 6: Cyclic dehypoxanthine futalosine => 1,4-Dihydroxy-6-naphthoate. Cyclic dehypoxanthine futalosine <=> 1,4-Dihydroxy-6-naphthoate + Glycerone (R08589, EC 4.1.99.29). Catalysed by 5,8-dihydroxy-2-naphthoate synthase: LLH06_00740.

[Pyrimidine ribonucleotide biosynthesis, UMP => UDP/UTP,CDP/CTP (module M00052, complete in this genome)]
Step 1: UMP <=> UDP. ATP + UMP <=> ADP + UDP (R00158, EC 2.7.4.22). Catalysed by uridylate kinase: pyrH (LLH06_01475).
Step 2: UDP <=> UTP. ATP + UDP <=> ADP + UTP (R00156, EC 2.7.4.6). Catalysed by nucleoside-diphosphate kinase: LLH06_17705.
Step 3: UTP => CTP. ATP + UTP + Ammonia <=> ADP + Orthophosphate + CTP (R00571, EC 6.3.4.2). Catalysed by CTP synthase: LLH06_11610. Alternatively: ATP + UTP + L-Glutamine + H2O <=> ADP + Orthophosphate + CTP + L-Glutamate (R00573, EC 6.3.4.2). Catalysed by CTP synthase: LLH06_11610.
Step 4: CTP <=> CDP. ATP + CDP <=> ADP + CTP (R00570, EC 2.7.4.6). Catalysed by nucleoside-diphosphate kinase: LLH06_17705.

[NAD biosynthesis, aspartate => quinolinate => NAD (module M00115, complete in this genome)]
Step 1: L-Aspartate => Iminoaspartate. L-Aspartate + Oxygen <=> Iminoaspartate + Hydrogen peroxide (R00481, EC 1.4.3.16). Catalysed by L-aspartate oxidase: nadB (LLH06_00255).
Step 2: Iminoaspartate => Quinolinate. Quinolinate + 2 H2O + Orthophosphate <=> Iminoaspartate + Glycerone phosphate (R04292, EC 2.5.1.72). Catalysed by quinolinate synthase: nadA (LLH06_00250).
Step 3: Quinolinate => Nicotinate D-ribonucleotide. Nicotinate D-ribonucleotide + Diphosphate + CO2 <=> Quinolinate + 5-Phospho-alpha-D-ribose 1-diphosphate (R03348, EC 2.4.2.19). Catalysed by nicotinate-nucleotide pyrophosphorylase (carboxylating): nadC (LLH06_06960).
Step 4: Nicotinate D-ribonucleotide => Deamino-NAD+. ATP + Nicotinate D-ribonucleotide <=> Diphosphate + Deamino-NAD+ (R03005, EC 2.7.7.18). Catalysed by nicotinate-nucleotide adenylyltransferase: LLH06_20395.
Step 5: Deamino-NAD+ => NAD+. ATP + Deamino-NAD+ + L-Glutamine + H2O <=> AMP + Diphosphate + NAD+ + L-Glutamate (R00257, EC 6.3.5.1). Catalysed by NAD+ synthase (glutamine-hydrolysing): LLH06_04030.

[Coenzyme A biosynthesis, pantothenate => CoA (module M00120, complete in this genome)]
Step 1: Pantothenate => D-4'-Phosphopantothenate. ATP + Pantothenate <=> ADP + D-4'-Phosphopantothenate (R03018, EC 2.7.1.33). Catalysed by type III pantothenate kinase: LLH06_18585.
Step 2: D-4'-Phosphopantothenate => (R)-4'-Phosphopantothenoyl-L-cysteine. CTP + D-4'-Phosphopantothenate + L-Cysteine <=> CMP + Diphosphate + (R)-4'-Phosphopantothenoyl-L-cysteine (R04231, EC 6.3.2.5). Catalysed by phosphopantothenoylcysteine decarboxylase / phosphopantothenate---cysteine ligase: coaBC (LLH06_19525).
Step 3: (R)-4'-Phosphopantothenoyl-L-cysteine => Pantetheine 4'-phosphate. (R)-4'-Phosphopantothenoyl-L-cysteine <=> Pantetheine 4'-phosphate + CO2 (R03269, EC 4.1.1.36). Catalysed by phosphopantothenoylcysteine decarboxylase / phosphopantothenate---cysteine ligase: coaBC.
Step 4: Pantetheine 4'-phosphate => Dephospho-CoA. ATP + Pantetheine 4'-phosphate <=> Diphosphate + Dephospho-CoA (R03035, EC 2.7.7.3). Catalysed by pantetheine-phosphate adenylyltransferase: coaD (LLH06_04045).
Step 5: Dephospho-CoA => CoA. ATP + Dephospho-CoA <=> ADP + CoA (R00130, EC 2.7.1.24). Catalysed by dephospho-CoA kinase: coaE (LLH06_06685).

[Biotin biosynthesis, pimeloyl-ACP/CoA => biotin (module M00123, complete in this genome)]
Step 1: Pimeloyl-[acyl-carrier protein] => 8-Amino-7-oxononanoate. Pimeloyl-[acyl-carrier protein] + L-Alanine <=> 8-Amino-7-oxononanoate + Acyl-carrier protein + CO2 (R10124, EC 2.3.1.47). Catalysed by 8-amino-7-oxononanoate synthase: LLH06_12430, LLH06_13365.
Step 2: New starting compound: Pimeloyl-CoA => 8-Amino-7-oxononanoate. Pimeloyl-CoA + L-Alanine <=> 8-Amino-7-oxononanoate + CoA + CO2 (R03210, EC 2.3.1.47). Catalysed by 8-amino-7-oxononanoate synthase: LLH06_12430, LLH06_13365.
Step 3: 8-Amino-7-oxononanoate => 7,8-Diaminononanoate. S-Adenosyl-L-methionine + 8-Amino-7-oxononanoate <=> S-Adenosyl-4-methylthio-2-oxobutanoate + 7,8-Diaminononanoate (R03231, EC 2.6.1.62). Catalysed by adenosylmethionine---8-amino-7-oxononanoate aminotransferase: bioA (LLH06_13970).
Step 4: 7,8-Diaminononanoate => Dethiobiotin. ATP + 7,8-Diaminononanoate + CO2 <=> ADP + Orthophosphate + Dethiobiotin (R03182, EC 6.3.3.3). Catalysed by dethiobiotin synthetase: bioD (LLH06_13370).
Step 5: Dethiobiotin => Biotin. Dethiobiotin + Sulfur donor + 2 S-Adenosyl-L-methionine + 2 e- + 2 H+ <=> Biotin + 2 L-Methionine + 2 5'-Deoxyadenosine (R01078, EC 2.8.1.6). Catalysed by biotin synthase: bioB (LLH06_10025).

[Adenine ribonucleotide biosynthesis, IMP => ADP,ATP (module M00049, complete in this genome)]
Step 1: IMP => N6-(1,2-Dicarboxyethyl)-AMP. GTP + IMP + L-Aspartate <=> GDP + Orthophosphate + N6-(1,2-Dicarboxyethyl)-AMP (R01135, EC 6.3.4.4). Catalysed by adenylosuccinate synthase: LLH06_12405.
Step 2: N6-(1,2-Dicarboxyethyl)-AMP => AMP. N6-(1,2-Dicarboxyethyl)-AMP <=> Fumarate + AMP (R01083, EC 4.3.2.2). Catalysed by adenylosuccinate lyase: purB (LLH06_09175).
Step 3: AMP => ADP. ATP + AMP <=> 2 ADP (R00127, EC 2.7.4.3). Catalysed by adenylate kinase: LLH06_05745.
Step 4: ADP => ATP. ATP + NDP <=> ADP + Nucleoside triphosphate (R00331, EC 2.7.4.6). Catalysed by nucleoside-diphosphate kinase: LLH06_17705.

[Lipoic acid biosynthesis, plants and bacteria, octanoyl-ACP => dihydrolipoyl-E2/H (module M00881, complete in this genome)]
Step 1: Octanoyl-[acp] => [Lipoyl-carrier protein E2]-N6-octanoyl-L-lysine. Octanoyl-[acp] + Lipoyl-carrier protein E2 <=> [Lipoyl-carrier protein E2]-N6-octanoyl-L-lysine + Acyl-carrier protein (R12427, EC 2.3.1.181). Catalysed by lipoyl(octanoyl) transferase: lipB (LLH06_05150).
Step 2: [Lipoyl-carrier protein E2]-N6-octanoyl-L-lysine => Enzyme N6-(dihydrolipoyl)lysine. [Lipoyl-carrier protein E2]-N6-octanoyl-L-lysine + [Fe-S] cluster scaffold protein carrying a [4Fe-4S]2+ cluster + 2 S-Adenosyl-L-methionine + 2 Reduced [2Fe-2S] ferredoxin + 8 H+ <=> Enzyme N6-(dihydrolipoyl)lysine + [Fe-S] cluster scaffold protein + 2 Hydrogen sulfide + 4 Fe2+ + 2 L-Methionine + 2 5'-Deoxyadenosine + 2 Oxidized [2Fe-2S] ferredoxin (R12423, EC 2.8.1.8). Catalysed by lipoyl synthase: lipA (LLH06_17740).
Step 3: From the substrate of step 1: Octanoyl-[acp] => [Glycine cleavage system H]-N6-octanoyl-L-lysine. Octanoyl-[acp] + Glycine cleavage system H <=> [Glycine cleavage system H]-N6-octanoyl-L-lysine + Acyl-carrier protein (R12428, EC 2.3.1.181). Catalysed by lipoyl(octanoyl) transferase: lipB.
Step 4: [Glycine cleavage system H]-N6-octanoyl-L-lysine => Dihydrolipoylprotein. [Glycine cleavage system H]-N6-octanoyl-L-lysine + [Fe-S] cluster scaffold protein carrying a [4Fe-4S]2+ cluster + 2 S-Adenosyl-L-methionine + 2 Reduced [2Fe-2S] ferredoxin + 8 H+ <=> Dihydrolipoylprotein + [Fe-S] cluster scaffold protein + 2 Hydrogen sulfide + 4 Fe2+ + 2 L-Methionine + 2 5'-Deoxyadenosine + 2 Oxidized [2Fe-2S] ferredoxin (R12424, EC 2.8.1.8). Catalysed by lipoyl synthase: lipA.

[Riboflavin biosynthesis, plants and bacteria, GTP => riboflavin/FMN/FAD (module M00125, partly present)]
Step 1: GTP => 2,5-Diamino-6-(5-phospho-D-ribosylamino)pyrimidin-4(3H)-one. GTP + 4 H2O <=> Formate + 2,5-Diamino-6-(5-phospho-D-ribosylamino)pyrimidin-4(3H)-one + 2 Orthophosphate (R00425, EC 3.5.4.25). Catalysed by 3,4-dihydroxy 2-butanone 4-phosphate synthase / GTP cyclohydrolase II: LLH06_03675.
Step 2: 2,5-Diamino-6-(5-phospho-D-ribosylamino)pyrimidin-4(3H)-one => 5-Amino-6-(5'-phosphoribosylamino)uracil. 2,5-Diamino-6-(5-phospho-D-ribosylamino)pyrimidin-4(3H)-one + H2O <=> 5-Amino-6-(5'-phosphoribosylamino)uracil + Ammonia (R03459, EC 3.5.4.26). Catalysed by diaminohydroxyphosphoribosylaminopyrimidine deaminase / 5-amino-6-(5-phosphoribosylamino)uracil reductase: ribD (LLH06_10050).
Step 3: 5-Amino-6-(5'-phosphoribosylamino)uracil => 5-Amino-6-(5'-phospho-D-ribitylamino)uracil. 5-Amino-6-(5'-phospho-D-ribitylamino)uracil + NADP+ <=> 5-Amino-6-(5'-phosphoribosylamino)uracil + NADPH + H+ (R03458, EC 1.1.1.193). Catalysed by diaminohydroxyphosphoribosylaminopyrimidine deaminase / 5-amino-6-(5-phosphoribosylamino)uracil reductase: ribD.
Step 4: 5-Amino-6-(5'-phospho-D-ribitylamino)uracil => 5-Amino-6-(1-D-ribitylamino)uracil. Reaction R07280. No gene is listed for this step.
Step 5: New starting compound: D-Ribulose 5-phosphate => L-3,4-Dihydroxybutan-2-one 4-phosphate. D-Ribulose 5-phosphate <=> L-3,4-Dihydroxybutan-2-one 4-phosphate + Formate (R07281, EC 4.1.99.12). Catalysed by 3,4-dihydroxy 2-butanone 4-phosphate synthase / GTP cyclohydrolase II: LLH06_03675.
Step 6: 5-Amino-6-(1-D-ribitylamino)uracil + L-3,4-Dihydroxybutan-2-one 4-phosphate => 6,7-Dimethyl-8-(D-ribityl)lumazine. 5-Amino-6-(1-D-ribitylamino)uracil + L-3,4-Dihydroxybutan-2-one 4-phosphate <=> 6,7-Dimethyl-8-(D-ribityl)lumazine + 2 H2O + Orthophosphate (R04457, EC 2.5.1.78). Catalysed by 6,7-dimethyl-8-ribityllumazine synthase: ribH (LLH06_17730).
Step 7: 6,7-Dimethyl-8-(D-ribityl)lumazine => Riboflavin. 2 6,7-Dimethyl-8-(D-ribityl)lumazine <=> Riboflavin + 5-Amino-6-(1-D-ribitylamino)uracil (R00066, EC 2.5.1.9). Catalysed by riboflavin synthase: LLH06_13485.
Step 8: Riboflavin => FMN. ATP + Riboflavin <=> ADP + FMN (R00549, EC 2.7.1.26). Catalysed by riboflavin kinase / FMN adenylyltransferase: LLH06_19040.
Step 9: FMN => FAD. ATP + FMN <=> Diphosphate + FAD (R00161, EC 2.7.7.2). Catalysed by riboflavin kinase / FMN adenylyltransferase: LLH06_19040.

[Pimeloyl-ACP biosynthesis, BioC-BioH pathway, malonyl-ACP => pimeloyl-ACP (module M00572, partly present)]
Step 1: Malonyl-[acyl-carrier protein] => Malonyl-[acp] methyl ester. Reaction R09543. No gene is listed for this step.
Step 2: Malonyl-[acp] methyl ester => 3-Ketoglutaryl-[acp] methyl ester. Malonyl-[acp] methyl ester + Malonyl-[acyl-carrier protein] <=> 3-Ketoglutaryl-[acp] methyl ester + CO2 + Acyl-carrier protein (R10115, EC 2.3.1.179, 2.3.1.41). Catalysed by 3-oxoacyl-[acyl-carrier-protein] synthase I: LLH06_17535, LLH06_17600, LLH06_17610; 3-oxoacyl-[acyl-carrier-protein] synthase II: fabF (LLH06_14140), fabF (LLH06_20450).
Step 3: 3-Ketoglutaryl-[acp] methyl ester => 3-Hydroxyglutaryl-[acp] methyl ester. 3-Ketoglutaryl-[acp] methyl ester + NADPH + H+ <=> 3-Hydroxyglutaryl-[acp] methyl ester + NADP+ (R10116, EC 1.1.1.100). Catalysed by 3-oxoacyl-[acyl-carrier protein] reductase: LLH06_13550, fabG (LLH06_15750), LLH06_16160, fabG (LLH06_17620), LLH06_19170.
Step 4: 3-Hydroxyglutaryl-[acp] methyl ester => Enoylglutaryl-[acp] methyl ester. 3-Hydroxyglutaryl-[acp] methyl ester <=> Enoylglutaryl-[acp] methyl ester + H2O (R10117, EC 4.2.1.59). Catalysed by 3-hydroxyacyl-[acyl-carrier-protein] dehydratase: LLH06_17540, LLH06_17590.
Step 5: Enoylglutaryl-[acp] methyl ester => Glutaryl-[acp] methyl ester. Enoylglutaryl-[acp] methyl ester + NADPH + H+ <=> Glutaryl-[acp] methyl ester + NADP+ (R10118, EC 1.3.1.10). Catalysed by enoyl-[acyl-carrier protein] reductase I: LLH06_19555.
Step 6: Glutaryl-[acp] methyl ester => 3-Ketopimeloyl-[acp] methyl ester. Glutaryl-[acp] methyl ester + Malonyl-[acyl-carrier protein] <=> 3-Ketopimeloyl-[acp] methyl ester + CO2 + Acyl-carrier protein (R10119, EC 2.3.1.179, 2.3.1.41). Catalysed by 3-oxoacyl-[acyl-carrier-protein] synthase I: LLH06_17535, LLH06_17600, LLH06_17610; 3-oxoacyl-[acyl-carrier-protein] synthase II: fabF.
Step 7: 3-Ketopimeloyl-[acp] methyl ester => 3-Hydroxypimeloyl-[acp] methyl ester. 3-Ketopimeloyl-[acp] methyl ester + NADPH + H+ <=> 3-Hydroxypimeloyl-[acp] methyl ester + NADP+ (R10120, EC 1.1.1.100). Catalysed by 3-oxoacyl-[acyl-carrier protein] reductase: LLH06_13550, fabG, LLH06_16160, LLH06_19170.
Step 8: 3-Hydroxypimeloyl-[acp] methyl ester => Enoylpimeloyl-[acp] methyl ester. 3-Hydroxypimeloyl-[acp] methyl ester <=> Enoylpimeloyl-[acp] methyl ester + H2O (R10121, EC 4.2.1.59). Catalysed by 3-hydroxyacyl-[acyl-carrier-protein] dehydratase: LLH06_17540, LLH06_17590.
Step 9: Enoylpimeloyl-[acp] methyl ester => Pimeloyl-[acyl-carrier protein] methyl ester. Enoylpimeloyl-[acp] methyl ester + NADPH + H+ <=> Pimeloyl-[acyl-carrier protein] methyl ester + NADP+ (R10122, EC 1.3.1.10). Catalysed by enoyl-[acyl-carrier protein] reductase I: LLH06_19555.
Step 10: Pimeloyl-[acyl-carrier protein] methyl ester => Pimeloyl-[acyl-carrier protein]. Reaction R09725. No gene is listed for this step.

[Tetrahydrofolate biosynthesis, mediated by ribA and trpF, GTP => THF (module M00840, partly present)]
Step 1: GTP => 2,5-Diamino-6-(5-phospho-D-ribosylamino)pyrimidin-4(3H)-one. Reaction R00425 (LLH06_03675), as in step 1 of module M00125.
Step 2: 2,5-Diamino-6-(5-phospho-D-ribosylamino)pyrimidin-4(3H)-one => Dihydroneopterin phosphate. Reaction R11072. No gene is listed for this step.
Step 3: Dihydroneopterin phosphate => 7,8-Dihydroneopterin. Reaction R04621. No gene is listed for this step.
Step 4: 7,8-Dihydroneopterin => 6-(Hydroxymethyl)-7,8-dihydropterin. 7,8-Dihydroneopterin <=> Glycolaldehyde + 6-(Hydroxymethyl)-7,8-dihydropterin (R03504, EC 4.1.2.25). Catalysed by 7,8-dihydroneopterin aldolase/epimerase/oxygenase: folB (LLH06_09105).
Step 5: 6-(Hydroxymethyl)-7,8-dihydropterin => 6-Hydroxymethyl-7,8-dihydropterin diphosphate. ATP + 6-(Hydroxymethyl)-7,8-dihydropterin <=> AMP + 6-Hydroxymethyl-7,8-dihydropterin diphosphate (R03503, EC 2.7.6.3). Catalysed by 2-amino-4-hydroxy-6-hydroxymethyldihydropteridine diphosphokinase: folK (LLH06_15345).
Step 6: From the product of step 4: 6-(Hydroxymethyl)-7,8-dihydropterin => Dihydropteroate. 6-(Hydroxymethyl)-7,8-dihydropterin + 4-Aminobenzoate <=> Dihydropteroate + H2O (R03066, EC 2.5.1.15). Catalysed by dihydropteroate synthase: folP (LLH06_19615).
Step 7: From the product of step 5: 6-Hydroxymethyl-7,8-dihydropterin diphosphate => Dihydropteroate. 6-Hydroxymethyl-7,8-dihydropterin diphosphate + 4-Aminobenzoate <=> Diphosphate + Dihydropteroate (R03067, EC 2.5.1.15). Catalysed by dihydropteroate synthase: folP.
Step 8: Dihydropteroate => Dihydrofolate. ATP + Dihydropteroate + L-Glutamate <=> ADP + Orthophosphate + Dihydrofolate (R02237, EC 6.3.2.12, 6.3.2.17). Catalysed by dihydrofolate synthase / folylpolyglutamate synthase: LLH06_15605.
Step 9: Dihydrofolate <=> Tetrahydrofolate. Tetrahydrofolate + NAD+ <=> Dihydrofolate + NADH + H+ (R00936, EC 1.5.1.3). Catalysed by dihydrofolate reductase: LLH06_14035. Alternatively: Tetrahydrofolate + NADP+ <=> Dihydrofolate + NADPH + H+ (R00939, EC 1.5.1.3). Catalysed by dihydrofolate reductase: LLH06_14035.

[De novo pyrimidine biosynthesis, glutamine (+ PRPP) => UMP (module M00051, partly present)]
Step 1: L-Glutamine => Carbamoyl phosphate. 2 ATP + L-Glutamine + HCO3- + H2O <=> 2 ADP + Orthophosphate + L-Glutamate + Carbamoyl phosphate (R00575, EC 6.3.5.5). Catalysed by carbamoyl-phosphate synthase large subunit: carB (LLH06_00130); carbamoyl-phosphate synthase small subunit: carA (LLH06_05900).
Step 2: Carbamoyl phosphate => N-Carbamoyl-L-aspartate. Carbamoyl phosphate + L-Aspartate <=> Orthophosphate + N-Carbamoyl-L-aspartate (R01397, EC 2.1.3.2). Catalysed by aspartate carbamoyltransferase catalytic subunit: LLH06_06390.
Step 3: N-Carbamoyl-L-aspartate => (S)-Dihydroorotate. (S)-Dihydroorotate + H2O <=> N-Carbamoyl-L-aspartate (R01993, EC 3.5.2.3). Catalysed by dihydroorotase: LLH06_11015, LLH06_16365.
Step 4: (S)-Dihydroorotate => Orotate. (S)-Dihydroorotate + Quinone <=> Orotate + Hydroquinone (R01868, EC 1.3.5.2). Catalysed by dihydroorotate dehydrogenase: LLH06_06645.
Step 5: Orotate + 5-Phospho-alpha-D-ribose 1-diphosphate => Orotidine 5'-phosphate. Orotidine 5'-phosphate + Diphosphate <=> Orotate + 5-Phospho-alpha-D-ribose 1-diphosphate (R01870, EC 2.4.2.10). Catalysed by orotate phosphoribosyltransferase: pyrE (LLH06_04055).
Step 6: Orotidine 5'-phosphate => UMP. Orotidine 5'-phosphate <=> UMP + CO2 (R00965, EC 4.1.1.23). Catalysed by orotidine-5'-phosphate decarboxylase: pyrF (LLH06_15320).

[NAD biosynthesis, tryptophan => quinolinate => NAD (module M00912, partly present)]
Step 1: L-Tryptophan => L-Formylkynurenine. L-Tryptophan + Oxygen <=> L-Formylkynurenine (R00678, EC 1.13.11.11). Catalysed by tryptophan 2,3-dioxygenase: LLH06_00105.
Step 2: L-Formylkynurenine => L-Kynurenine. Reaction R01959. No gene is listed for this step.
Step 3: L-Kynurenine => 3-Hydroxy-L-kynurenine. Reaction R01960. No gene is listed for this step.
Step 4: 3-Hydroxy-L-kynurenine => 3-Hydroxyanthranilate. 3-Hydroxy-L-kynurenine + H2O <=> 3-Hydroxyanthranilate + L-Alanine (R02668, EC 3.7.1.3). Catalysed by kynureninase: kynU (LLH06_11115).
Step 5: 3-Hydroxyanthranilate => 2-Amino-3-carboxymuconate semialdehyde. Reaction R02665. No gene is listed for this step.
Step 6: 2-Amino-3-carboxymuconate semialdehyde => Quinolinate. Quinolinate + H2O <=> 2-Amino-3-carboxymuconate semialdehyde (R04293). Non-enzymatic.
Step 7: Quinolinate => Nicotinate D-ribonucleotide. Reaction R03348 (nadC), as in step 3 of module M00115.
Step 8: Nicotinate D-ribonucleotide => Deamino-NAD+. Reaction R03005 (LLH06_20395), as in step 4 of module M00115.
Step 9: Deamino-NAD+ => NAD+. Reaction R00257 (LLH06_04030), as in step 5 of module M00115.

[Ascorbate biosynthesis, animals, glucose-1P => ascorbate (module M00129, partly present)]
Step 1: D-Glucose 1-phosphate => UDP-glucose. UTP + D-Glucose 1-phosphate <=> Diphosphate + UDP-glucose (R00289, EC 2.7.7.9). Catalysed by UTP--glucose-1-phosphate uridylyltransferase: galU (LLH06_14995).
Step 2: UDP-glucose => UDP-glucuronate. UDP-glucose + H2O + 2 NAD+ <=> UDP-glucuronate + 2 NADH + 2 H+ (R00286, EC 1.1.1.22). Catalysed by UDPglucose 6-dehydrogenase: LLH06_08850, LLH06_16965.
Step 3: UDP-glucuronate => beta-D-Glucuronoside. Reaction R01383. No gene is listed for this step.
Step 4: beta-D-Glucuronoside => D-Glucuronate. H2O + beta-D-Glucuronoside <=> D-Glucuronate + Alcohol (R01478, EC 3.2.1.31). Catalysed by beta-glucuronidase: LLH06_06085, LLH06_07525, LLH06_11910.
Step 5: D-Glucuronate => L-Gulonate. Reaction R01481. No gene is listed for this step.
Step 6: L-Gulonate => L-Gulono-1,4-lactone. L-Gulono-1,4-lactone + H2O <=> L-Gulonate (R02933, EC 3.1.1.17). Catalysed by gluconolactonase: LLH06_09910.
Step 7: L-Gulono-1,4-lactone => Ascorbate. Reaction R03184 then R00647 or R10053. No gene is listed for this step.

[Pantothenate biosynthesis, valine/L-aspartate => pantothenate (module M00119, partly present)]
Step 1: L-Valine <=> 3-Methyl-2-oxobutanoic acid. L-Valine + 2-Oxoglutarate <=> 3-Methyl-2-oxobutanoic acid + L-Glutamate (R01214, EC 2.6.1.42). Catalysed by branched-chain amino acid aminotransferase: LLH06_12355, LLH06_17865.
Step 2: 3-Methyl-2-oxobutanoic acid => 2-Dehydropantoate. 5,10-Methylenetetrahydrofolate + 3-Methyl-2-oxobutanoic acid + H2O <=> Tetrahydrofolate + 2-Dehydropantoate (R01226, EC 2.1.2.11). Catalysed by 3-methyl-2-oxobutanoate hydroxymethyltransferase: panB (LLH06_05890).
Step 3: 2-Dehydropantoate => (R)-Pantoate. Reaction R02472. No gene is listed for this step.
Step 4: New starting compound: L-Aspartate => beta-Alanine. L-Aspartate <=> beta-Alanine + CO2 (R00489, EC 4.1.1.11). Catalysed by aspartate 1-decarboxylase: LLH06_03570.
Step 5: (R)-Pantoate + beta-Alanine => Pantothenate. ATP + (R)-Pantoate + beta-Alanine <=> AMP + Diphosphate + Pantothenate (R02473, EC 6.3.2.1). Catalysed by pantoate--beta-alanine ligase: panC (LLH06_03575).

[Molybdenum cofactor biosynthesis, GTP => molybdenum cofactor (module M00880, partly present)]
Step 1: GTP => (8S)-3',8-Cyclo-7,8-dihydroguanosine 5'-triphosphate. GTP + S-Adenosyl-L-methionine + Reduced acceptor <=> (8S)-3',8-Cyclo-7,8-dihydroguanosine 5'-triphosphate + 5'-Deoxyadenosine + L-Methionine + Acceptor (R09394, EC 4.1.99.22). Catalysed by GTP 3',8-cyclase: moaA (LLH06_01205).
Step 2: (8S)-3',8-Cyclo-7,8-dihydroguanosine 5'-triphosphate => Precursor Z. (8S)-3',8-Cyclo-7,8-dihydroguanosine 5'-triphosphate + H2O <=> Precursor Z + Diphosphate (R11372, EC 4.6.1.17). Catalysed by cyclic pyranopterin monophosphate synthase: moaC (LLH06_01165), LLH06_01170.
Step 3: Precursor Z => Molybdopterin. Precursor Z + 2 Thiocarboxy-[sulfur-carrier protein] <=> Molybdopterin + 2 Sulfur-carrier protein (R09395, EC 2.8.1.12). Catalysed by molybdopterin synthase catalytic subunit: LLH06_01200.
Step 4: Molybdopterin => Adenylated molybdopterin. Reaction R09726. No gene is listed for this step.
Step 5: Adenylated molybdopterin => Molybdoenzyme molybdenum cofactor. Adenylated molybdopterin + Molybdate <=> Molybdoenzyme molybdenum cofactor + AMP + H2O (R09735, EC 2.10.1.1). Catalysed by molybdopterin molybdotransferase: LLH06_01215.

[C1-unit interconversion, prokaryotes (module M00140, partly present)]
Step 1: Tetrahydrofolate => 5,10-Methylenetetrahydrofolate. 5,10-Methylenetetrahydrofolate + Glycine + H2O <=> Tetrahydrofolate + L-Serine (R00945, EC 2.1.2.1). Catalysed by glycine hydroxymethyltransferase: LLH06_18545.
Step 2: 5,10-Methylenetetrahydrofolate <=> 5,10-Methenyltetrahydrofolate. 5,10-Methylenetetrahydrofolate + NADP+ <=> 5,10-Methenyltetrahydrofolate + NADPH (R01220, EC 1.5.1.5). Catalysed by methylenetetrahydrofolate dehydrogenase (NADP+) / methenyltetrahydrofolate cyclohydrolase: LLH06_08755.
Step 3: 5,10-Methenyltetrahydrofolate <=> 10-Formyltetrahydrofolate. 5,10-Methenyltetrahydrofolate + H2O <=> 10-Formyltetrahydrofolate + H+ (R01655, EC 3.5.4.9). Catalysed by methylenetetrahydrofolate dehydrogenase (NADP+) / methenyltetrahydrofolate cyclohydrolase: LLH06_08755.
Step 4: 10-Formyltetrahydrofolate => Tetrahydrofolate. Reaction R00943. No gene is listed for this step.

[Further reactions]
Uroporphyrinogen III => Precorrin 2. 2 S-Adenosyl-L-methionine + Uroporphyrinogen III <=> 2 S-Adenosyl-L-homocysteine + Precorrin 2 (R03194, EC 2.1.1.107). Catalysed by uroporphyrin-III C-methyltransferase: cobA (LLH06_05215).
4-Amino-5-hydroxymethyl-2-methylpyrimidine diphosphate + 2-(2-Carboxy-4-methylthiazol-5-yl)ethyl phosphate => Thiamin monophosphate. 4-Amino-5-hydroxymethyl-2-methylpyrimidine diphosphate + 2-(2-Carboxy-4-methylthiazol-5-yl)ethyl phosphate <=> Thiamin monophosphate + Diphosphate + CO2 (R10712, EC 2.5.1.3). Catalysed by thiamine-phosphate pyrophosphorylase: LLH06_07670.
Thiamin monophosphate => Thiamin diphosphate. ATP + Thiamin monophosphate <=> ADP + Thiamin diphosphate (R00617, EC 2.7.4.16). Catalysed by thiamine-monophosphate kinase: thiL (LLH06_01050).
Demethylmenaquinol => Menaquinol. Demethylmenaquinol + S-Adenosyl-L-methionine <=> Menaquinol + S-Adenosyl-L-homocysteine (R09736, EC 2.1.1.163). Catalysed by demethylmenaquinone methyltransferase / 2-methoxy-6-polyprenyl-1,4-benzoquinol methylase: ubiE (LLH06_12715).
4-Hydroxybenzoate + all-trans-Polyprenyl diphosphate => 4-Hydroxy-3-polyprenylbenzoate. all-trans-Polyprenyl diphosphate + 4-Hydroxybenzoate <=> 4-Hydroxy-3-polyprenylbenzoate + Diphosphate (R05000, EC 2.5.1.39). Catalysed by 4-hydroxybenzoate polyprenyltransferase: ubiA (LLH06_07025).
4-Hydroxy-3-polyprenylbenzoate => 2-Polyprenylphenol. 2-Polyprenylphenol + CO2 <=> 4-Hydroxy-3-polyprenylbenzoate (R04985, EC 4.1.1.98). Catalysed by 4-hydroxy-3-polyprenylbenzoate decarboxylase: LLH06_04855; flavin prenyltransferase: LLH06_09135.
2-Methoxy-6-all-trans-polyprenyl-1,4-benzoquinol => 5-Methoxy-2-methyl-3-(all-trans-polyprenyl)benzene-1,4-diol. S-Adenosyl-L-methionine + 2-Methoxy-6-all-trans-polyprenyl-1,4-benzoquinol <=> S-Adenosyl-L-homocysteine + 5-Methoxy-2-methyl-3-(all-trans-polyprenyl)benzene-1,4-diol (R09737, EC 2.1.1.201). Catalysed by demethylmenaquinone methyltransferase / 2-methoxy-6-polyprenyl-1,4-benzoquinol methylase: ubiE.
Cob(II)yrinate a,c diamide => Adenosyl cobyrinate a,c diamide. 2 ATP + 2 Cob(II)yrinate a,c diamide + [Reduced NADPH---hemoprotein reductase] <=> 2 Triphosphate + 2 Adenosyl cobyrinate a,c diamide + [Oxidized NADPH---hemoprotein reductase] (R12184, EC 2.5.1.17). Catalysed by cob(I)alamin adenosyltransferase: LLH06_06295.
Coproporphyrin III => Fe-coproporphyrin III. Fe-coproporphyrin III + 2 H+ <=> Coproporphyrin III + Fe2+ (R11329, EC 4.99.1.9). Catalysed by protoporphyrin/coproporphyrin ferrochelatase: hemH.
D-Fructose 6-phosphate => D-Mannose 6-phosphate. D-Mannose 6-phosphate <=> D-Fructose 6-phosphate (R00772, EC 5.3.1.8). Catalysed by mannose-6-phosphate isomerase: LLH06_16795.
2-Oxo-3-hydroxy-4-phosphobutanoate <=> O-Phospho-4-hydroxy-L-threonine. O-Phospho-4-hydroxy-L-threonine + 2-Oxoglutarate <=> 2-Oxo-3-hydroxy-4-phosphobutanoate + L-Glutamate (R05085, EC 2.6.1.52). Catalysed by phosphoserine aminotransferase: serC (LLH06_13630).
3-Amino-2-oxopropyl phosphate => Pyridoxine phosphate. 3-Amino-2-oxopropyl phosphate + 1-Deoxy-D-xylulose 5-phosphate <=> Pyridoxine phosphate + Orthophosphate + 2 H2O (R05838, EC 2.6.99.2). Catalysed by pyridoxine 5-phosphate synthase: LLH06_00720.
Pyridoxine phosphate => Pyridoxal phosphate. Pyridoxine phosphate + Oxygen <=> Hydrogen peroxide + Pyridoxal phosphate (R00278, EC 1.4.3.5). Catalysed by pyridoxamine 5'-phosphate oxidase: pdxH (LLH06_12165).
Phosphoenolpyruvate => (2R)-O-Phospho-3-sulfolactate. (2R)-O-Phospho-3-sulfolactate <=> Sulfite + Phosphoenolpyruvate (R07476, EC 4.4.1.19). Catalysed by phosphosulfolactate synthase: LLH06_20430.
(2R)-O-Phospho-3-sulfolactate => (2R)-3-Sulfolactate. (2R)-O-Phospho-3-sulfolactate + H2O <=> (2R)-3-Sulfolactate + Orthophosphate (R05789, EC 3.1.3.71). Catalysed by 2-phosphosulfolactate phosphatase: LLH06_20275.
8-Amino-7-(carboxyamino)nonanoate => Dethiobiotin. 8-Amino-7-(carboxyamino)nonanoate + ATP <=> Dethiobiotin + ADP + Orthophosphate (R12934, EC 6.3.3.3). Catalysed by dethiobiotin synthetase: bioD.
Chorismate => 4-Amino-4-deoxychorismate. Chorismate + L-Glutamine <=> 4-Amino-4-deoxychorismate + L-Glutamate (R01716, EC 2.6.1.85). Catalysed by para-aminobenzoate synthetase component I: LLH06_12410.
Heme => Heme O. Heme + H2O + trans,trans-Farnesyl diphosphate <=> Heme O + Diphosphate (R07411, EC 2.5.1.141). Catalysed by heme o synthase: cyoE (LLH06_03125).
Heme O => Heme A. Heme O + H2O + 2 Acceptor <=> Heme A + 2 Reduced acceptor (R07412, EC 1.17.99.9). Catalysed by heme a synthase: LLH06_03120.
GTP => 7,8-Dihydroneopterin 3'-triphosphate. GTP + H2O <=> 7,8-Dihydroneopterin 3'-triphosphate + Formate (R00424, EC 3.5.4.16). Catalysed by GTP cyclohydrolase IA: folE (LLH06_00755).
7,8-Dihydroneopterin 3'-triphosphate => 6-Pyruvoyltetrahydropterin. 7,8-Dihydroneopterin 3'-triphosphate <=> 6-Pyruvoyltetrahydropterin + Triphosphate (R04286, EC 4.2.3.12). Catalysed by 6-pyruvoyltetrahydropterin/6-carboxytetrahydropterin synthase: LLH06_00750.
4-Methyl-5-(2-phosphooxyethyl)thiazole + 4-Amino-5-hydroxymethyl-2-methylpyrimidine diphosphate => Thiamin monophosphate. 4-Amino-5-hydroxymethyl-2-methylpyrimidine diphosphate + 4-Methyl-5-(2-phosphooxyethyl)thiazole <=> Diphosphate + Thiamin monophosphate (R03223, EC 2.5.1.3). Catalysed by thiamine-phosphate pyrophosphorylase: LLH06_07670.
NAD+ => NADP+. ATP + NAD+ <=> ADP + NADP+ (R00104, EC 2.7.1.23). Catalysed by NAD+ kinase: LLH06_12745.
Dihydrofolate <=> Folate. Dihydrofolate + NAD+ <=> Folate + NADH + H+ (R02235, EC 1.5.1.3). Catalysed by dihydrofolate reductase: LLH06_14035.
Folate => Tetrahydrofolate. Tetrahydrofolate + 2 NAD+ <=> Folate + 2 NADH + 2 H+ (R00937, EC 1.5.1.3). Catalysed by dihydrofolate reductase: LLH06_14035.
Tetrahydrofolate <=> THF-L-glutamate. ATP + Tetrahydrofolate + L-Glutamate <=> ADP + Orthophosphate + THF-L-glutamate (R00942, EC 6.3.2.17). Catalysed by dihydrofolate synthase / folylpolyglutamate synthase: LLH06_15605.
Folate => Tetrahydrofolate. Tetrahydrofolate + 2 NADP+ <=> Folate + 2 NADPH + 2 H+ (R00940, EC 1.5.1.3). Catalysed by dihydrofolate reductase: LLH06_14035.
Dihydrofolate <=> Folate. Dihydrofolate + NADP+ <=> Folate + NADPH + H+ (R02236, EC 1.5.1.3). Catalysed by dihydrofolate reductase: LLH06_14035.
UDP-glucuronate <=> UDP-D-galacturonate (R01385, EC 5.1.3.6). Catalysed by UDP-glucuronate 4-epimerase: LLH06_13665.
Enzyme N6-(dihydrolipoyl)lysine <=> Enzyme N6-(lipoyl)lysine. Enzyme N6-(dihydrolipoyl)lysine + NAD+ <=> Enzyme N6-(lipoyl)lysine + NADH + H+ (R07618, EC 1.8.1.4). Catalysed by dihydrolipoyl dehydrogenase: lpdA (LLH06_02600), lpdA (LLH06_06780).
L-Methionine => S-Adenosyl-L-methionine. Orthophosphate + Diphosphate + S-Adenosyl-L-methionine <=> ATP + L-Methionine + H2O (R00177, EC 2.5.1.6). Catalysed by S-adenosylmethionine synthetase: metK (LLH06_18410).
Cob(I)alamin => Cobamide coenzyme. ATP + Cob(I)alamin <=> Triphosphate + Cobamide coenzyme (R01492, EC 2.5.1.17). Catalysed by cob(I)alamin adenosyltransferase: LLH06_06295.
L-Cysteine => [Enzyme]-S-sulfanylcysteine. [Enzyme]-cysteine + L-Cysteine <=> [Enzyme]-S-sulfanylcysteine + L-Alanine (R07460, EC 2.8.1.7). Catalysed by cysteine desulfurase: LLH06_09585, LLH06_12305, LLH06_15425.
7,8-Dihydrobiopterin => Tetrahydrobiopterin. Tetrahydrobiopterin + NADP+ <=> 7,8-Dihydrobiopterin + NADPH + H+ (R11765, EC 1.5.1.3). Catalysed by dihydrofolate reductase: LLH06_14035.
THF-polyglutamate <=> THF-polyglutamate. ATP + THF-polyglutamate(n) + L-Glutamate <=> ADP + Orthophosphate + THF-polyglutamate(n+1) (R04241, EC 6.3.2.17). Catalysed by dihydrofolate synthase / folylpolyglutamate synthase: LLH06_15605.

[Modules complete in this genome]
Adenine ribonucleotide biosynthesis, IMP => ADP,ATP (M00049)
Pyrimidine ribonucleotide biosynthesis, UMP => UDP/UTP,CDP/CTP (M00052)
NAD biosynthesis, aspartate => quinolinate => NAD (M00115)
Coenzyme A biosynthesis, pantothenate => CoA (M00120)
Heme biosynthesis, plants and bacteria, glutamate => heme (M00121)
Biotin biosynthesis, pimeloyl-ACP/CoA => biotin (M00123)
Lipoic acid biosynthesis, plants and bacteria, octanoyl-ACP => dihydrolipoyl-E2/H (M00881)
Menaquinone biosynthesis, futalosine pathway (M00930)
